# Carbon fixation pathways in prokaryotes - Dechloromonas sp. TW-R-39-2
KEGG pathway dech00720
Organism: Dechloromonas sp. TW-R-39-2 (Prokaryotes > Bacteria > Betaproteobacteria > Dechloromonas)
Genes are placed on KEGG's reference pathway by orthology. The organism may not use every step.
Class: Metabolism > Energy metabolism

## Phosphate acetyltransferase-acetate kinase pathway, acetyl-CoA => acetate (module M00579, complete in this genome)
(1) Acetyl-CoA <=> Acetyl phosphate. Acetyl-CoA + Orthophosphate <=> CoA + Acetyl phosphate (R00230, EC 2.3.1.8). Catalysed by phosphate acetyltransferase: GBK02_13375.
(2) Acetyl phosphate <=> Acetate. ATP + Acetate <=> ADP + Acetyl phosphate (R00315, EC 2.7.2.1). Catalysed by acetate kinase: GBK02_07640, GBK02_13380.

## Reductive citrate cycle (Arnon-Buchanan cycle) (module M00173, partly present)
(1) Acetyl-CoA => Pyruvate. 2 Reduced ferredoxin + Acetyl-CoA + CO2 + 2 H+ <=> 2 Oxidized ferredoxin + Pyruvate + CoA (R01196, EC 1.2.7.1). Catalysed by pyruvate-ferredoxin/flavodoxin oxidoreductase: nifJ (GBK02_08395). Alternatively: Pyruvate + CoA + Oxidized flavodoxin <=> Acetyl-CoA + CO2 + Reduced flavodoxin (R10866, EC 1.2.8.1). Catalysed by pyruvate-ferredoxin/flavodoxin oxidoreductase: nifJ.
(2) Pyruvate => Phosphoenolpyruvate. ATP + Pyruvate + H2O <=> AMP + Phosphoenolpyruvate + Orthophosphate (R00199, EC 2.7.9.2). Catalysed by pyruvate, water dikinase: ppsA (GBK02_11665).
(3) Phosphoenolpyruvate => Oxaloacetate. Orthophosphate + Oxaloacetate <=> H2O + Phosphoenolpyruvate + CO2 (R00345, EC 4.1.1.31). Catalysed by phosphoenolpyruvate carboxylase: GBK02_09660.
(4) Oxaloacetate => (S)-Malate. (S)-Malate + NAD+ <=> Oxaloacetate + NADH + H+ (R00342, EC 1.1.1.37). Catalysed by malate dehydrogenase: GBK02_08260.
(5) (S)-Malate <=> Fumarate. (S)-Malate <=> Fumarate + H2O (R01082, EC 4.2.1.2). Catalysed by fumarate hydratase, class I: GBK02_08590.
(6) Fumarate <=> Succinate. Quinone + Succinate <=> Hydroquinone + Fumarate (R02164, EC 1.3.5.1). Catalysed by succinate dehydrogenase flavoprotein subunit: sdhA (GBK02_08280); succinate dehydrogenase iron-sulfur subunit: sdhB (GBK02_08285); succinate dehydrogenase cytochrome b subunit: sdhC (GBK02_08270); succinate dehydrogenase membrane anchor subunit: sdhD (GBK02_08275).
(7) Succinate => Succinyl-CoA. ATP + Succinate + CoA <=> ADP + Orthophosphate + Succinyl-CoA (R00405, EC 6.2.1.5). Catalysed by succinyl-CoA synthetase alpha subunit: sucD (GBK02_14820); succinyl-CoA synthetase beta subunit: sucC (GBK02_14825).
(8) Succinyl-CoA => 2-Oxoglutarate. Reaction R01197. No gene is listed for this step.
(9) 2-Oxoglutarate => Isocitrate. Isocitrate + NADP+ <=> 2-Oxoglutarate + CO2 + NADPH + H+ (R00267, EC 1.1.1.42). Catalysed by isocitrate dehydrogenase: GBK02_06595, GBK02_06600.
(10) Isocitrate => cis-Aconitate. Isocitrate <=> cis-Aconitate + H2O (R01900, EC 4.2.1.3). Catalysed by aconitate hydratase 2 / 2-methylisocitrate dehydratase: acnB (GBK02_08180).
(11) cis-Aconitate => Citrate. Citrate <=> cis-Aconitate + H2O (R01325, EC 4.2.1.3). Catalysed by aconitate hydratase 2 / 2-methylisocitrate dehydratase: acnB.
(12) Citrate => (3S)-Citryl-CoA. Reaction R01322. No gene is listed for this step.
(13) (3S)-Citryl-CoA => Oxaloacetate + Acetyl-CoA. Reaction R00354. No gene is listed for this step.

## Further reactions
* Acetyl-CoA => Malonyl-CoA. ATP + Acetyl-CoA + HCO3- <=> ADP + Orthophosphate + Malonyl-CoA (R00742, EC 6.4.1.2). Catalysed by acetyl-CoA carboxylase, biotin carboxylase subunit: accC (GBK02_00710); acetyl-CoA carboxylase carboxyl transferase subunit alpha: GBK02_13840; acetyl-CoA carboxylase carboxyl transferase subunit beta: GBK02_13685; acetyl-CoA carboxylase biotin carboxyl carrier protein: GBK02_00715.
* (R)-Methylmalonyl-CoA <=> Succinyl-CoA (R00833, EC 5.4.99.2). Catalysed by methylmalonyl-CoA mutase: scpA (GBK02_01000).
* Acetoacetyl-CoA => Acetyl-CoA. 2 Acetyl-CoA <=> CoA + Acetoacetyl-CoA (R00238, EC 2.3.1.9). Catalysed by acetyl-CoA C-acetyltransferase: GBK02_02220, GBK02_07065, GBK02_12105.
* 10-Formyltetrahydrofolate => 5,10-Methenyltetrahydrofolate. 5,10-Methenyltetrahydrofolate + H2O <=> 10-Formyltetrahydrofolate + H+ (R01655, EC 3.5.4.9). Catalysed by methylenetetrahydrofolate dehydrogenase (NADP+) / methenyltetrahydrofolate cyclohydrolase: folD (GBK02_05480).
* 5,10-Methenyltetrahydrofolate => 5,10-Methylenetetrahydrofolate. 5,10-Methylenetetrahydrofolate + NADP+ <=> 5,10-Methenyltetrahydrofolate + NADPH (R01220, EC 1.5.1.5). Catalysed by methylenetetrahydrofolate dehydrogenase (NADP+) / methenyltetrahydrofolate cyclohydrolase: folD.
* 5,10-Methylenetetrahydrofolate => 5-Methyltetrahydrofolate. 5-Methyltetrahydrofolate + NAD+ <=> 5,10-Methylenetetrahydrofolate + NADH + H+ (R07168, EC 1.5.1.54). Catalysed by methylenetetrahydrofolate reductase (NADH): metF (GBK02_03130).
* Acetate => Acetyl-CoA. ATP + Acetate + CoA <=> AMP + Diphosphate + Acetyl-CoA (R00235, EC 6.2.1.1). Catalysed by acetyl-CoA synthetase: acs (GBK02_08600).

## Modules complete in this genome
* Phosphate acetyltransferase-acetate kinase pathway, acetyl-CoA => acetate (M00579)
